One subsystem of AGORA2 Staphylococcus aureus subsp aureus A017934 97, a genome-scale metabolic model of Staphylococcus aureus subsp aureus A017934 97, version 2.01: 4 reactions and 3 genes.

1. 5-aminosalicylic acid acetylation
   5-Aminosalicylic Acid (Mesalamine) [extracellular space] + Acetyl-CoA [cytosol] → N-Acetyl-5-Aminosalicylic Acid [extracellular space] + CoA [cytosol]
   Genes: 585147.3.2333_49.peg

2. Glycerone Phosphate Phosphohydrolase (Fostamatinib)
   O2 [extracellular space] + R788 (Fostamatinib) [extracellular space] → CO2 [extracellular space] + H+ [cytosol] + phosphate [cytosol] + R406 [extracellular space]
   Genes: 585147.3.2258.peg

3. Cytidine Deaminase (Gemcitabine)
   Gemcitabine + H2O + H+ → 2,2-Difluorodeoxyuridine + Ammonium  (cytosol)
   Genes: 585147.3.1174.peg

4. 5-aminosalicylic acid acetylation
   Acetyl-CoA [cytosol] + Isoniazid [extracellular space] ⇌ N-Acetylisoniazid [extracellular space] + CoA [cytosol]
   Genes: 585147.3.2333_49.peg

Genes: 585147.3.2333_49.peg, 585147.3.2258.peg, 585147.3.1174.peg

Subsystem: Drug metabolism